Glycolysis / Gluconeogenesis in Corynebacterium urealyticum
Subsystem of 43771.9 (emmamglass/Bacterial_Pathogens_GENRE_Database), a genome-scale metabolic model of Corynebacterium urealyticum. It holds 28 reactions and 29 genes.
The model file names no subsystems; reactions are grouped by the subsystem or pathway that their identifiers have in BiGG, VMH, KEGG or MetaCyc, so a group may be only a fragment of its pathway.
The model names genes by KEGG entries, such as cur:cu1801. These are probably homologs, not this organism's own genes.

reaction | equation | compartment | EC | gene rule | PMID
Protein-N(pai)-phosphohistidine:sugar N(pai)-phosphotransferase | Salicin + Protein N-pros-phosphohistidine <=> Salicin-6P + Protein histidine | cytosol | 2.7.1.69 | cur:cu1801 | -
Protein-N(pai)-phosphohistidine:sugar N(pai)-phosphotransferase | Protein N-pros-phosphohistidine + ALPHA-D-GLUCOSE <=> Protein histidine + 6-O-phosphonato-alpha-D-glucopyranose | cytosol | 2.7.1.69 | cur:cu1801 | -
Protein-N(pai)-phosphohistidine:sugar N(pai)-phosphotransferase | Ursin + Protein N-pros-phosphohistidine <=> Arbutin-6P + Protein histidine | cytosol | 2.7.1.69 | cur:cu1801 | -
ATP:alpha-D-glucose 6-phosphotransferase | ATP + ALPHA-D-GLUCOSE <=> ADP + H+ + 6-O-phosphonato-alpha-D-glucopyranose | cytosol | 2.7.1.1, 2.7.1.2 | cur:cu1228 | -
RXN-6182 | 6-O-phosphonato-alpha-D-glucopyranose <=> 6-O-phosphonato-beta-D-fructofuranose | cytosol | 5.3.1.9 | cur:cu1511 | -
6-phosphofructokinase | ATP + 6-O-phosphonato-beta-D-fructofuranose <=> ADP + H+ + 1,6-di-O-phosphonato-beta-D-fructofuranose | cytosol | 2.7.1.11 | cur:cu0738 | -
1,6-Diphosphofructose aldolase | 1,6-di-O-phosphonato-beta-D-fructofuranose <=> Glycerone-phosphate + Glyceraldehyde3-phosphate | cytosol | 4.1.2.13 | cur:cu1785 | -
Triosephosphate Isomerase | Glyceraldehyde3-phosphate <=> Glycerone-phosphate | cytosol | 5.3.1.1 | pdl:Pyrde_0049 or cur:cu0993 | -
3-phosphoglyceraldehyde dehydrogenase | NAD + Phosphate + Glyceraldehyde3-phosphate <=> 1,3-Bisphospho-D-glycerate + NADH + H+ | cytosol | 1.2.1.12, 1.2.1.59 | cur:cu0991 or cur:cu0577 | -
3-PGK | ATP + 3-Phosphoglycerate <=> ADP + 1,3-Bisphospho-D-glycerate | cytosol | 2.7.2.3 | cur:cu0992 | -
D-fructose 1,6-diphosphatase | H2O + 1,6-di-O-phosphonato-beta-D-fructofuranose <=> Phosphate + 6-O-phosphonato-beta-D-fructofuranose | cytosol | 3.1.3.11 | cur:cu0614 | -
Polyphosphate:D-glucose 6-phosphotransferase | beta-D-Glucose => beta-D-Glucose 6-phosphate | cytosol | 2.7.1.63 | cur:cu0902 | -
Glucokinase | ATP + beta-D-Glucose <=> ADP + H+ + beta-D-Glucose 6-phosphate | cytosol | 2.7.1.1, 2.7.1.2 | cur:cu1228 | -
Glucose-6-Phosphate Isomerase | D-glucose-6-phosphate <=> beta-D-Glucose 6-phosphate | cytosol | 5.1.3.15, 5.3.1.9 | splb:SFPGR_17730 or cur:cu1511 | -
Glucose-6-Phosphate Isomerase | beta-D-Glucose 6-phosphate <=> D-fructose-6-phosphate | cytosol | 5.3.1.9 | cur:cu1511 | -
ALCOHOL-DEHYDROG-RXN | Ethanol + NAD <=> NADH + H+ + Acetaldehyde | cytosol | 1.1.1.1, 1.1.1.71 | cur:cu1829 or mes:Meso_1317 | -
Aldehyde Dehydrogenase, Putative / Antiquitin, Putative | H2O + NADP + Acetaldehyde <=> NADPH + Acetate + 2 H+ | cytosol | 1.2.1.3, 1.2.1.4, 1.2.1.5 | cur:cu1813 | -
Alpha-D-Glucose-1-Phosphate Phosphohydrolase | H2O + Glucose-1-phosphate => Phosphate + ALPHA-D-GLUCOSE | cytosol | 3.1.3.10 | sro:Sros_1436 | -
Polyphosphate:D-glucose 6-phosphotransferase | ALPHA-D-GLUCOSE => 6-O-phosphonato-alpha-D-glucopyranose | cytosol | 2.7.1.63 | cur:cu0902 | -
2-Phospho-D-glycerate 2,3-phosphomutase | 3-Phosphoglycerate <=> 2-Phospho-D-glycerate | cytosol | 5.4.2.1, 5.4.2.11, 5.4.2.12 | vff:VITFI_CDS0063 or cur:cu0215 | -
14-3-2-protein | 2-Phospho-D-glycerate <=> H2O + Phosphoenolpyruvate | cytosol | 4.2.1.11 | cur:cu0589 | -
Gtp:Oxaloacetate Carboxy-Lyase (Adding Gtp;Phosphoenolpyruvate-Forming) | Oxaloacetate + GTP <=> CO2 + GDP + Phosphoenolpyruvate | cytosol | 4.1.1.32 | cur:cu0173 | -
ATP:pyruvate 2-O-phosphotransferase | ADP + Phosphoenolpyruvate + H+ <=> ATP + Pyruvate | cytosol | 2.7.1.40 | cur:cu1161 | -
pyruvate dehydrogenase E1 component alpha subunit | Pyruvate + TPP + H+ => CO2 + 2-Hydroxyethyl-ThPP | cytosol | 1.2.4.1, 2.2.1.6, 4.1.1.1 | cur:cu0754 or cur:cu1304 or cur:cu0753 | -
2-(alpha-Hydroxyethyl)thiamine diphosphate:lipoamide | Lipoamide + 2-Hydroxyethyl-ThPP <=> TPP + S-Acetyldihydrolipoamide | cytosol | 1.2.4.1 | cur:cu1304 | -
Itp:Oxaloacetate Carboxy-Lyase (Adding Itp; Phosphoenolpyruvate-Forming) | Oxaloacetate + ITP => IDP + CO2 + Phosphoenolpyruvate | cytosol | 4.1.1.32 | cur:cu0173 | -
Enzyme N6-(Dihydrolipoyl)Lysine:Nad+ Oxidoreductase; Dihydrolipoyl Dehydrogenase | Dihydrolipoamide-E + NAD <=> Enzyme N6-(lipoyl)lysine + NADH + H+ | cytosol | 1.8.1.4 | kos:KORDIASMS9_03088 or mac:MA_1652 or cur:cu1841 | -
Phosphoglucomutase | Glucose-1-phosphate <=> D-glucose-6-phosphate | cytosol | 5.4.2.2, 5.4.2.5 | salx:SALLE_v1c03860 | -

Genes: cur:cu0754, cur:cu1304, cur:cu0753, cur:cu1801, cur:cu1785, cur:cu0991, cur:cu0577, pdl:Pyrde_0049, cur:cu0993, cur:cu0902, cur:cu1829, mes:Meso_1317, sro:Sros_1436, cur:cu0738, vff:VITFI_CDS0063, cur:cu0215, cur:cu0614, cur:cu1228, cur:cu0173, cur:cu0589, splb:SFPGR_17730, cur:cu1511, cur:cu1813, cur:cu1161, kos:KORDIASMS9_03088, mac:MA_1652, cur:cu1841, salx:SALLE_v1c03860, cur:cu0992